AGORA2 Cutibacterium acnes HL097PA1: Terpenoid backbone biosynthesis
Organism: Cutibacterium acnes HL097PA1
18 reactions and 17 genes.

reaction | equation | compartment | EC | gene rule | PMID
DXPS: 1-deoxy-D-xylulose 5-phosphate synthase | Glyceraldehyde 3-phosphate + H+ + Pyruvate → CO2 + 1-deoxy-D-xylulose 5-phosphate | cytosol | 4.1.3.37 | 765064.3.2123.peg | -
DXPRIr: 1-deoxy-D-xylulose reductoisomerase, reversible | 1-deoxy-D-xylulose 5-phosphate + H+ + NADPH ⇌ 2-C-methyl-D-erythritol 4-phosphate + NADP+ | cytosol | 1.1.1.267 | HMPREF9344_RS06220 or WP_002523246.1 | -
MEPCT: 2-C-methyl-D-erythritol 4-phosphate cytidylyltransferase | 2-C-methyl-D-erythritol 4-phosphate + CTP + H+ → 4-(cytidine 5-diphospho)-2-C-methyl-D-erythritol + Diphosphate | cytosol | 2.7.7.60 | HMPREF9344_RS07650 or WP_002523049.1 | -
CDPMEK: 4-(cytidine 5-diphospho)-2-C-methyl-D-erythritol kinase | 4-(cytidine 5-diphospho)-2-C-methyl-D-erythritol + ATP → 2-phospho-4-(cytidine 5-diphospho)-2-C-methyl-D-erythritol + ADP + H+ | cytosol | 2.7.1.148 | HMPREF9344_RS06850 | -
MECDPS: 2-C-methyl-D-erythritol 2,4-cyclodiphosphate synthase | 2-phospho-4-(cytidine 5-diphospho)-2-C-methyl-D-erythritol → 2-C-methyl-D-erythritol 2,4-cyclodiphosphate + CMP | cytosol | 4.6.1.12 | HMPREF9344_RS07645 or WP_002523050.1 | -
MECDPDH2: 2C-methyl-D-erythritol 2,4 cyclodiphosphate dehydratase | 2-C-methyl-D-erythritol 2,4-cyclodiphosphate + NADH → 1-hydroxy-2-methyl-2-(E)-butenyl 4-diphosphate + H2O + NAD+ | cytosol | 1.17.7.1 | HMPREF9344_RS06200 | -
DMPPS: 1-hydroxy-2-methyl-2-(E)-butenyl 4-diphosphate reductase (dmpp) | 1-hydroxy-2-methyl-2-(E)-butenyl 4-diphosphate + H+ + NADH → Dimethylallyl diphosphate + H2O + NAD+ | cytosol | 1.17.1.2 | WP_002515204.1 or HMPREF9344_RS03715 | -
DMPPS2r: 4-hydroxy-3-methylbut-2-enyl diphosphate reductase (NADP), reversible | 1-hydroxy-2-methyl-2-(E)-butenyl 4-diphosphate + H+ + NADPH ⇌ Dimethylallyl diphosphate + H2O + NADP+ | cytosol | 1.17.1.2 | WP_002515204.1 or HMPREF9344_RS03715 | -
LCNGDMAT: dimethylallyl-diphosphate:leachianone-G 2-dimethylallyltransferase | Dimethylallyl diphosphate + Leachianone G ⇌ Diphosphate + Sophoraflavanone G | cytosol | - | WP_002550756.1 or HMPREF9344_RS01760 | -
NGNDMAT: dimethylallyl-diphosphate:naringenin 8-dimethylallyltransferase | Dimethylallyl diphosphate + Naringenin ⇌ Flavaprenin + Diphosphate | cytosol | - | WP_002523398.1 or HMPREF9344_RS05110 | -
IPDPS: 1-hydroxy-2-methyl-2-(E)-butenyl 4-diphosphate reductase (ipdp) | 1-hydroxy-2-methyl-2-(E)-butenyl 4-diphosphate + H+ + NADH → H2O + Isopentenyl diphosphate + NAD+ | cytosol | 1.17.1.2 | HMPREF9344_RS03715 or WP_002515204.1 | -
GGTT: geranylgeranyltranstransferase | 2-trans,6-trans,10-trans-geranylgeranyl diphosphate(3-) + Isopentenyl diphosphate → all-trans-Pentaprenyl diphosphate + Diphosphate | cytosol | 2.5.1.81 | HMPREF9344_RS05005 | -
PPTT: trans-pentaprenyltranstransferase | Isopentenyl diphosphate + all-trans-Pentaprenyl diphosphate → all-trans-Hexaprenyl diphosphate + Diphosphate | cytosol | 2.5.1.90 | HMPREF9344_RS05005 | -
HEXTT: trans-hexaprenyltranstransferase | all-trans-Hexaprenyl diphosphate + Isopentenyl diphosphate → all-trans-Heptaprenyl diphosphate + Diphosphate | cytosol | 2.5.1.30 | HMPREF9344_RS05005 | -
HETT: all-trans-Heptaprenyltransferase | all-trans-Heptaprenyl diphosphate + Isopentenyl diphosphate → all-trans-Octaprenyl diphosphate + Diphosphate | cytosol | 2.5.1.90 | HMPREF9344_RS05005 | -
OCTT: All-trans-Octaprenyltransferase | Isopentenyl diphosphate + all-trans-Octaprenyl diphosphate → all-trans-Nonaprenyl diphosphate; solanesyl diphosphate + Diphosphate | cytosol | - | HMPREF9344_RS05005 | -
IPDPS2: isopentenyl-diphosphateNAD(P)+ oxidoreductase | 1-hydroxy-2-methyl-2-(E)-butenyl 4-diphosphate + H+ + NADPH → H2O + Isopentenyl diphosphate + NADP+ | cytosol | 1.17.1.2 | WP_002515204.1 or HMPREF9344_RS03715 | -
PCYSOR: S-prenyl-L-cysteine:oxygen oxidoreductase | H2O + O2 + Prenyl-L-cysteine → L-cysteine + Hydrogen peroxide + Prenal | cytosol | - | WP_002523609.1 | -

Genes: HMPREF9344_RS06850, WP_002515204.1, HMPREF9344_RS03715, HMPREF9344_RS06220, WP_002523246.1, 765064.3.2123.peg, HMPREF9344_RS05005, WP_002550756.1, HMPREF9344_RS01760, HMPREF9344_RS06200, HMPREF9344_RS07645, WP_002523050.1, HMPREF9344_RS07650, WP_002523049.1, WP_002523398.1, HMPREF9344_RS05110, WP_002523609.1